Metabolic pathways - Desulfuromonas versatilis (part 5 of 7)
KEGG pathway dve01100
Organism: Desulfuromonas versatilis (Prokaryotes > Bacteria > Thermodesulfobacteriota > Desulfuromonas)
Genes are placed on KEGG's reference pathway by orthology. The organism may not use every step.

## Galactose degradation, Leloir pathway, galactose => alpha-D-glucose-1P (module M00632, partly present)
(3) alpha-D-Galactose 1-phosphate + UDP-glucose <=> UDP-alpha-D-galactose + D-Glucose 1-phosphate. UDP-glucose + alpha-D-Galactose 1-phosphate <=> D-Glucose 1-phosphate + UDP-alpha-D-galactose (R00955, EC 2.7.7.12). Catalysed by UDPglucose--hexose-1-phosphate uridylyltransferase: galT (DESUT3_34880).
(4) UDP-alpha-D-galactose <=> UDP-glucose. UDP-glucose <=> UDP-alpha-D-galactose (R00291, EC 5.1.3.2). Catalysed by UDP-glucose 4-epimerase: galE (DESUT3_24580).

## Glycogen degradation, glycogen => glucose-6P (module M00855, partly present)
(1) Starch <=> D-Glucose 1-phosphate. Starch + Orthophosphate <=> Amylose + D-Glucose 1-phosphate (R02111, EC 2.4.1.1). Catalysed by glycogen phosphorylase: DESUT3_21610, glgP (DESUT3_39110); 4-alpha-glucanotransferase: malQ (DESUT3_31060).
(2) D-Glucose 1-phosphate <=> D-Glucose 6-phosphate (R08639, EC 5.4.2.2). Catalysed by phosphoglucomutase: pgm (DESUT3_12970).

## Guanine ribonucleotide degradation, GMP => Urate (module M00959, partly present)
(1) GMP <=> Guanosine. GMP + H2O <=> Guanosine + Orthophosphate (R01227, EC 3.1.3.5). Catalysed by 5'-nucleotidase: DESUT3_15510; 5'/3'-nucleotidase: surE.
(2) Guanosine <=> Guanine. Guanosine + Orthophosphate <=> Guanine + alpha-D-Ribose 1-phosphate (R02147, EC 2.4.2.1). Catalysed by purine-nucleoside phosphorylase: deoD; purine-nucleoside/S-methyl-5'-thioadenosine phosphorylase / adenosine deaminase: DESUT3_35020; purine/pyrimidine-nucleoside phosphorylase: DESUT3_32970.
(3) Guanine <=> Xanthine. Reaction R01676. No gene is listed for this step.
(4) Xanthine <=> Urate. Reaction R02103 or R02107. No gene is listed for this step.

## GDP-DDmanHep biosynthesis, sedoheptulose-7P => GDP-DDmanHep (module M01028, partly present)
(1) Sedoheptulose 7-phosphate <=> D-glycero-alpha-D-manno-Heptose 7-phosphate (R09769, EC 5.3.1.28). Catalysed by D-sedoheptulose 7-phosphate isomerase: gmhA_1, gmhA_2.
(2) D-glycero-alpha-D-manno-Heptose 7-phosphate <=> D-glycero-alpha-D-manno-Heptose 1,7-bisphosphate. Reaction R09770. No gene is listed for this step.
(3) D-glycero-alpha-D-manno-Heptose 1,7-bisphosphate <=> D-glycero-alpha-D-manno-Heptose 1-phosphate. D-glycero-alpha-D-manno-Heptose 1,7-bisphosphate + H2O <=> D-glycero-alpha-D-manno-Heptose 1-phosphate + Orthophosphate (R09771, EC 3.1.3.83). Catalysed by D-glycero-D-manno-heptose 1,7-bisphosphate phosphatase: gmhB.
(4) D-glycero-alpha-D-manno-Heptose 1-phosphate <=> GDP-D-glycero-alpha-D-manno-heptose. Reaction R09772. No gene is listed for this step.

## Further reactions
  3-Hydroxypropionyl-CoA <=> Propenoyl-CoA. 3-Hydroxypropionyl-CoA <=> Propenoyl-CoA + H2O (R03045, EC 4.2.1.17). Catalysed by 3-hydroxyacyl-CoA dehydrogenase / enoyl-CoA hydratase / 3-hydroxybutyryl-CoA epimerase: DESUT3_13470.
  Propenoyl-CoA <=> Propanoyl-CoA. Propanoyl-CoA + NADP+ <=> Propenoyl-CoA + NADPH + H+ (R00919, EC 1.3.1.-). Catalysed by acrylyl-CoA reductase (NADPH): DESUT3_01510.
  2-Hydroxymuconate <=> gamma-Oxalocrotonate (R03966, EC 5.3.2.6). Catalysed by 4-oxalocrotonate tautomerase: DESUT3_13090, DESUT3_26600.
  2-Hydroxy-5-methyl-cis,cis-muconate <=> 2-Oxo-5-methyl-cis-muconate (R05389, EC 5.3.2.6). Catalysed by 4-oxalocrotonate tautomerase: DESUT3_13090, DESUT3_26600.
  3-Oxo-OPC8-CoA <=> OPC6-CoA. OPC6-CoA + Acetyl-CoA <=> CoA + 3-Oxo-OPC8-CoA (R07891, EC 2.3.1.16). Catalysed by acetyl-CoA acyltransferase: DESUT3_06180, DESUT3_29120.
  3-Oxo-OPC6-CoA <=> OPC4-CoA. OPC4-CoA + Acetyl-CoA <=> CoA + 3-Oxo-OPC6-CoA (R07895, EC 2.3.1.16). Catalysed by acetyl-CoA acyltransferase: DESUT3_06180, DESUT3_29120.
  3-Oxo-OPC4-CoA <=> (+)-7-Isojasmonic acid CoA. (+)-7-Isojasmonic acid CoA + Acetyl-CoA <=> CoA + 3-Oxo-OPC4-CoA (R07899, EC 2.3.1.16). Catalysed by acetyl-CoA acyltransferase: DESUT3_06180, DESUT3_29120.
  2-Oxoglutarate + Acetyl-CoA <=> (R)-2-Hydroxybutane-1,2,4-tricarboxylate. Acetyl-CoA + H2O + 2-Oxoglutarate <=> (R)-2-Hydroxybutane-1,2,4-tricarboxylate + CoA (R00271, EC 2.3.3.14). Catalysed by homocitrate synthase NifV: nifV (DESUT3_35970).
  (2S)-Ethylmalonyl-CoA <=> (2R)-Ethylmalonyl-CoA (R09979, EC 5.1.99.1). Catalysed by methylmalonyl-CoA/ethylmalonyl-CoA epimerase: mceE.
  2-Oxoglutarate <=> L-Glutamate. L-Glutamate + NADP+ + H2O <=> 2-Oxoglutarate + Ammonia + NADPH + H+ (R00248, EC 1.4.1.13, 1.4.1.3, 1.4.1.4). Catalysed by glutamate dehydrogenase (NAD(P)+): DESUT3_24850; glutamate dehydrogenase (NADP+): gdhA (DESUT3_06340); glutamate synthase (NADPH) large chain: DESUT3_06910, gltB (DESUT3_13800); glutamate synthase (NADPH) small chain: DESUT3_13790, nfnA (DESUT3_15260), DESUT3_32200.
  D-Erythrose 4-phosphate + Glycerone phosphate <=> Sedoheptulose 1,7-bisphosphate. Sedoheptulose 1,7-bisphosphate <=> Glycerone phosphate + D-Erythrose 4-phosphate (R01829, EC 4.1.2.13). Catalysed by fructose-bisphosphate aldolase, class II: fbaA.
  5'-Methylthioadenosine <=> S-Methyl-5-thio-D-ribose 1-phosphate. 5'-Methylthioadenosine + Orthophosphate <=> Adenine + S-Methyl-5-thio-D-ribose 1-phosphate (R01402, EC 2.4.2.28). Catalysed by 5'-methylthioadenosine phosphorylase: mtnP (DESUT3_26270); purine-nucleoside/S-methyl-5'-thioadenosine phosphorylase / adenosine deaminase: DESUT3_35020.
  S-Methyl-5-thio-D-ribose 1-phosphate <=> S-Methyl-5-thio-D-ribulose 1-phosphate (R04420, EC 5.3.1.23). Catalysed by methylthioribose-1-phosphate isomerase: mtnA (DESUT3_07340).
  trans-Anhydromevalonate 5-phosphate <=> Isopentenyl phosphate. trans-Anhydromevalonate 5-phosphate <=> Isopentenyl phosphate + CO2 (R12895, EC 4.1.1.126). Catalysed by flavin prenyltransferase: ubiX (DESUT3_01680).
  5-Aminopentanoate <=> 5-Oxopentanoate. 5-Aminopentanoate + 2-Oxoglutarate <=> 5-Oxopentanoate + L-Glutamate (R02274, EC 2.6.1.48). Catalysed by 4-aminobutyrate aminotransferase / (S)-3-amino-2-methylpropionate transaminase / 5-aminovalerate transaminase: gabT.
  (S)-2-Hydroxyglutarate <=> 2-Oxoglutarate. (S)-2-Hydroxyglutarate + Quinone <=> 2-Oxoglutarate + Hydroquinone (R12217, EC 1.1.5.13). Catalysed by (S)-2-hydroxyglutarate dehydrogenase: DESUT3_30030.
  Glutaryl-CoA <=> Crotonoyl-CoA. Glutaryl-CoA + Electron-transferring flavoprotein <=> Crotonoyl-CoA + Reduced electron-transferring flavoprotein + CO2 (R02488, EC 1.3.8.6). Catalysed by glutaryl-CoA dehydrogenase: gcdH (DESUT3_06530).
  1,4-Dihydroxy-2-naphthoyl-CoA <=> 1,4-Dihydroxy-2-naphthoate. 1,4-Dihydroxy-2-naphthoyl-CoA + H2O <=> 1,4-Dihydroxy-2-naphthoate + CoA (R07262, EC 3.1.2.28). Catalysed by 1,4-dihydroxy-2-naphthoyl-CoA hydrolase: DESUT3_08400.
  L-2-Aminoadipate 6-semialdehyde <=> L-2-Aminoadipate (R13037). Catalysed by L-aminoadipate-semialdehyde dehydrogenase: DESUT3_05090.
  alpha-D-Glucose 6-phosphate <=> beta-D-Glucose 6-phosphate (R02739, EC 5.3.1.9). Catalysed by glucose-6-phosphate isomerase: pgi.
  2-Phosphoglycolate <=> Glycolate. 2-Phosphoglycolate + H2O <=> Glycolate + Orthophosphate (R01334, EC 3.1.3.18). Catalysed by phosphoglycolate phosphatase: DESUT3_34380.
  Glycolate + Oxygen <=> Glyoxylate + Hydrogen peroxide (R00475, EC 1.1.3.15). Catalysed by glycolate dehydrogenase FAD-linked subunit: glcD-2 (DESUT3_05940), glcD (DESUT3_15130), glcD-1 (DESUT3_37480); glycolate dehydrogenase iron-sulfur subunit: glcF-2 (DESUT3_05930), DESUT3_15120, glcF-1 (DESUT3_37490).
  Uridine <=> alpha-D-Ribose 1-phosphate. Uridine + Orthophosphate <=> Uracil + alpha-D-Ribose 1-phosphate (R01876, EC 2.4.2.2). Catalysed by purine/pyrimidine-nucleoside phosphorylase: DESUT3_32970.
  Demethylmenaquinol <=> Menaquinol. Demethylmenaquinol + S-Adenosyl-L-methionine <=> Menaquinol + S-Adenosyl-L-homocysteine (R09736, EC 2.1.1.163). Catalysed by demethylmenaquinone methyltransferase / 2-methoxy-6-polyprenyl-1,4-benzoquinol methylase: ubiE (DESUT3_12310).
  4-Hydroxybenzoate + all-trans-Polyprenyl diphosphate <=> 4-Hydroxy-3-polyprenylbenzoate. all-trans-Polyprenyl diphosphate + 4-Hydroxybenzoate <=> 4-Hydroxy-3-polyprenylbenzoate + Diphosphate (R05000, EC 2.5.1.39). Catalysed by 4-hydroxybenzoate polyprenyltransferase: DESUT3_01670.
  4-Hydroxy-3-polyprenylbenzoate <=> 2-Polyprenylphenol. 2-Polyprenylphenol + CO2 <=> 4-Hydroxy-3-polyprenylbenzoate (R04985, EC 4.1.1.98). Catalysed by 4-hydroxy-3-polyprenylbenzoate decarboxylase: DESUT3_01570, DESUT3_40200; flavin prenyltransferase: ubiX.
  2-Methoxy-6-all-trans-polyprenyl-1,4-benzoquinol <=> 5-Methoxy-2-methyl-3-(all-trans-polyprenyl)benzene-1,4-diol. S-Adenosyl-L-methionine + 2-Methoxy-6-all-trans-polyprenyl-1,4-benzoquinol <=> S-Adenosyl-L-homocysteine + 5-Methoxy-2-methyl-3-(all-trans-polyprenyl)benzene-1,4-diol (R09737, EC 2.1.1.201). Catalysed by demethylmenaquinone methyltransferase / 2-methoxy-6-polyprenyl-1,4-benzoquinol methylase: ubiE.
  Xylitol <=> D-Xylulose. Xylitol + NAD+ <=> D-Xylulose + NADH + H+ (R01896, EC 1.1.1.14). Catalysed by L-iditol 2-dehydrogenase: DESUT3_33910, DESUT3_33920.
  N-Succinyl-2-L-amino-6-oxoheptanedioate <=> N-Succinyl-LL-2,6-diaminoheptanedioate. N-Succinyl-LL-2,6-diaminoheptanedioate + 2-Oxoglutarate <=> N-Succinyl-2-L-amino-6-oxoheptanedioate + L-Glutamate (R04475, EC 2.6.1.17). Catalysed by acetylornithine/N-succinyldiaminopimelate aminotransferase: argD.
  Phenylacetic acid <=> Phenylacetyl-CoA. ATP + Phenylacetic acid + CoA <=> AMP + Diphosphate + Phenylacetyl-CoA (R02539, EC 6.2.1.30). Catalysed by phenylacetate-CoA ligase: DESUT3_02530, DESUT3_20210, paaK-1 (DESUT3_20770), paaK-2 (DESUT3_20790).
  5-Carboxy-2-pentenoyl-CoA <=> (3S)-3-Hydroxyadipyl-CoA. 5-Carboxy-2-pentenoyl-CoA + H2O <=> (3S)-3-Hydroxyadipyl-CoA (R06942, EC 4.2.1.17). Catalysed by 3-hydroxyacyl-CoA dehydrogenase / enoyl-CoA hydratase / 3-hydroxybutyryl-CoA epimerase: DESUT3_13470.
  (3S)-3-Hydroxyadipyl-CoA <=> 3-Oxoadipyl-CoA. (3S)-3-Hydroxyadipyl-CoA + NAD+ <=> 3-Oxoadipyl-CoA + NADH + H+ (R06941, EC 1.1.1.157, 1.1.1.35). Catalysed by 3-hydroxybutyryl-CoA dehydrogenase: hbd (DESUT3_19950); 3-hydroxyacyl-CoA dehydrogenase / enoyl-CoA hydratase / 3-hydroxybutyryl-CoA epimerase: DESUT3_13470.
  3-Oxoadipyl-CoA <=> Succinyl-CoA. Succinyl-CoA + Acetyl-CoA <=> CoA + 3-Oxoadipyl-CoA (R00829, EC 2.3.1.16). Catalysed by acetyl-CoA acyltransferase: DESUT3_06180, DESUT3_29120.
  L-Formylkynurenine <=> L-Kynurenine. L-Formylkynurenine + H2O <=> Formate + L-Kynurenine (R01959, EC 3.5.1.9). Catalysed by arylformamidase: DESUT3_39530.
  (Z)-But-2-ene-1,2,3-tricarboxylate <=> (2S,3R)-3-Hydroxybutane-1,2,3-tricarboxylate. (2S,3R)-3-Hydroxybutane-1,2,3-tricarboxylate <=> (Z)-But-2-ene-1,2,3-tricarboxylate + H2O (R04425, EC 4.2.1.99). Catalysed by aconitate hydratase 2 / 2-methylisocitrate dehydratase: acnB; aconitate hydratase A / 2-methylisocitrate dehydratase: acnA.
  Oxaloacetate <=> L-Aspartate. L-Aspartate + 2-Oxoglutarate <=> Oxaloacetate + L-Glutamate (R00355, EC 2.6.1.1). Catalysed by aspartate aminotransferase: DESUT3_24950.
  CO2 <=> Formylmethanofuran. Formylmethanofuran + 2 Oxidized ferredoxin + H2O <=> Methanofuran + 2 Reduced ferredoxin + CO2 + 2 H+ (R03015, EC 1.2.7.12). Catalysed by formylmethanofuran dehydrogenase subunit E: DESUT3_30130.
  Coenzyme M 7-mercaptoheptanoylthreonine-phosphate heterodisulfide <=> Coenzyme B + Coenzyme M. Coenzyme B + Coenzyme M + 2 Reduced ferredoxin + 2 CO2 + 2 H+ <=> Coenzyme M 7-mercaptoheptanoylthreonine-phosphate heterodisulfide + 2 Oxidized ferredoxin + 2 Formate (R11944, EC 1.8.98.6). Catalysed by formate dehydrogenase (coenzyme F420) alpha subunit: DESUT3_05340.
  N-Acetyl-L-citrulline <=> L-Citrulline. N-Acetyl-L-citrulline + H2O <=> Acetate + L-Citrulline (R09107, EC 3.5.1.16). Catalysed by acetylornithine deacetylase: DESUT3_06190, DESUT3_39150.
  Anthraniloyl-CoA <=> 2-Methylquinolin-4-ol. Anthraniloyl-CoA + 2 Malonyl-CoA <=> 2-Methylquinolin-4-ol + 3 CO2 + 3 CoA (R12049, EC 2.3.1.-). Catalysed by acyl carrier protein: acpP_1 (DESUT3_02510), DESUT3_02680, acpC (DESUT3_02770), acpP_2 (DESUT3_18270).
  Indoleglycerol phosphate <=> Indole. Indoleglycerol phosphate <=> Indole + D-Glyceraldehyde 3-phosphate (R02340, EC 4.2.1.20). Catalysed by tryptophan synthase alpha chain: trpA; tryptophan synthase beta chain: trpB_2; tryptophan synthase beta chain: trpB_1.
  Nitrogen <=> Ammonia. 16 ATP + Nitrogen + 8 Reduced ferredoxin + 8 H+ + 16 H2O <=> 16 Orthophosphate + 16 ADP + 8 Oxidized ferredoxin + 2 Ammonia + Hydrogen (R05185, EC 1.18.6.1). Catalysed by nitrogenase molybdenum-iron protein alpha chain: nifD (DESUT3_36180); nitrogenase iron protein NifH: nifH (DESUT3_36190); nitrogenase molybdenum-iron protein beta chain: nifK (DESUT3_36170).
  Hydroxylamine <=> Nitrite. Hydroxylamine + H2O + 4 Ferricytochrome c <=> Nitrite + 4 Ferrocytochrome c + 5 H+ (R10164, EC 1.7.2.6). Catalysed by hydroxylamine dehydrogenase: DESUT3_15840.
  2-trans,6-trans-Farnesal <=> Farnesoic acid. 2-trans,6-trans-Farnesal + NAD+ + H2O <=> Farnesoic acid + NADH + H+ (R08146, EC 1.2.1.3). Catalysed by aldehyde dehydrogenase (NAD+): aldA (DESUT3_04030).
  L-Threonine <=> 2-Oxobutanoate. L-Threonine <=> 2-Oxobutanoate + Ammonia (R00996, EC 4.3.1.19). Catalysed by threonine dehydratase: ilvA (DESUT3_24350).
  7,8-Dihydroneopterin 3'-triphosphate <=> 6-Pyruvoyltetrahydropterin. 7,8-Dihydroneopterin 3'-triphosphate <=> 6-Pyruvoyltetrahydropterin + Triphosphate (R04286, EC 4.2.3.12). Catalysed by 6-pyruvoyltetrahydropterin/6-carboxytetrahydropterin synthase: queD.
  (5-Formylfuran-3-yl)methyl phosphate <=> [5-(Aminomethyl)furan-3-yl]methyl phosphate. (5-Formylfuran-3-yl)methyl phosphate + L-Alanine <=> [5-(Aminomethyl)furan-3-yl]methyl phosphate + Pyruvate (R11038, EC 2.6.1.108). Catalysed by (5-formylfuran-3-yl)methyl phosphate transaminase: DESUT3_31870.
  Ammonia <=> L-Glutamine. ATP + L-Glutamate + Ammonia <=> ADP + Orthophosphate + L-Glutamine (R00253, EC 6.3.1.2). Catalysed by glutamine synthetase: glnA (DESUT3_18650).
  (2R)-3-Sulfolactate <=> 3-Sulfopyruvate. (2R)-3-Sulfolactate + NAD+ <=> 3-Sulfopyruvate + NADH + H+ (R07136, EC 1.1.1.37). Catalysed by malate dehydrogenase: mdh.
  L-Arginine <=> L-Ornithine + Urea. L-Arginine + H2O <=> L-Ornithine + Urea (R00551, EC 3.5.3.1). Catalysed by arginase: DESUT3_09450.
  D-Glyceraldehyde <=> D-Glycerate. D-Glyceraldehyde + H2O + Oxidized ferredoxin <=> D-Glycerate + H+ + Reduced ferredoxin (R08571, EC 1.2.7.5). Catalysed by aldehyde:ferredoxin oxidoreductase: DESUT3_13290, DESUT3_15200.
  Propanoyl-CoA <=> Propenoyl-CoA. Electron-transferring flavoprotein + Propanoyl-CoA <=> Reduced electron-transferring flavoprotein + Propenoyl-CoA (R04432, EC 1.3.8.1). Catalysed by butyryl-CoA dehydrogenase: DESUT3_19920.
  O-Phospho-L-homoserine <=> L-Threonine. O-Phospho-L-homoserine + H2O <=> L-Threonine + Orthophosphate (R01466, EC 4.2.3.1). Catalysed by threonine synthase: thrC (DESUT3_18660).
  Acetoacetate <=> (R)-3-Hydroxybutanoate. (R)-3-Hydroxybutanoate + NAD+ <=> Acetoacetate + NADH + H+ (R01361, EC 1.1.1.30). Catalysed by 3-hydroxybutyrate dehydrogenase: DESUT3_10520.
  GTP <=> (8S)-3',8-Cyclo-7,8-dihydroguanosine 5'-triphosphate. GTP + S-Adenosyl-L-methionine + Reduced acceptor <=> (8S)-3',8-Cyclo-7,8-dihydroguanosine 5'-triphosphate + 5'-Deoxyadenosine + L-Methionine + Acceptor (R09394, EC 4.1.99.22). Catalysed by GTP 3',8-cyclase: DESUT3_28840, moaA (DESUT3_37520).
  (8S)-3',8-Cyclo-7,8-dihydroguanosine 5'-triphosphate <=> Precursor Z. (8S)-3',8-Cyclo-7,8-dihydroguanosine 5'-triphosphate + H2O <=> Precursor Z + Diphosphate (R11372, EC 4.6.1.17). Catalysed by cyclic pyranopterin monophosphate synthase: DESUT3_37370.
  Adenylated molybdopterin <=> Molybdoenzyme molybdenum cofactor. Adenylated molybdopterin + Molybdate <=> Molybdoenzyme molybdenum cofactor + AMP + H2O (R09735, EC 2.10.1.1). Catalysed by molybdopterin molybdotransferase: moeA_1 (DESUT3_03230), DESUT3_03240, moeA_2 (DESUT3_03610), moeA_3 (DESUT3_07410), moeA_4 (DESUT3_07780).
  L-Serine <=> Pyruvate. L-Serine <=> Pyruvate + Ammonia (R00220, EC 4.3.1.17, 4.3.1.19). Catalysed by L-serine dehydratase: DESUT3_33400; threonine dehydratase: ilvA.
  3-Aminopropanal <=> beta-Alanine. 3-Aminopropanal + NAD+ + H2O <=> beta-Alanine + NADH + H+ (R00904, EC 1.2.1.3). Catalysed by aldehyde dehydrogenase (NAD+): aldA.
  8-Amino-7-(carboxyamino)nonanoate <=> Dethiobiotin. 8-Amino-7-(carboxyamino)nonanoate + ATP <=> Dethiobiotin + ADP + Orthophosphate (R12934, EC 6.3.3.3). Catalysed by dethiobiotin synthetase: bioD.
  Decaprenol phosphate + UDP-N-acetyl-D-glucosamine <=> GlcNAc-pyrophosphoryldecaprenol. UDP-N-acetyl-D-glucosamine + Decaprenol phosphate <=> UMP + GlcNAc-pyrophosphoryldecaprenol (R12075, EC 2.7.8.35). Catalysed by UDP-GlcNAc:undecaprenyl-phosphate/decaprenyl-phosphate GlcNAc-1-phosphate transferase: DESUT3_24600, DESUT3_37720.
  1D-myo-Inositol 3-phosphate <=> myo-Inositol. 1D-myo-Inositol 3-phosphate + H2O <=> myo-Inositol + Orthophosphate (R01187, EC 3.1.3.25). Catalysed by myo-inositol-1(or 4)-monophosphatase: hisN (DESUT3_16520).
  N4-Acetylaminobutanal <=> 4-Acetamidobutanoate. N4-Acetylaminobutanal + NAD+ + H2O <=> 4-Acetamidobutanoate + NADH + H+ (R05050, EC 1.2.1.3). Catalysed by aldehyde dehydrogenase (NAD+): aldA.
  1-Acyl-sn-glycerol 3-phosphate <=> Phosphatidate. Phosphatidate + CoA <=> 1-Acyl-sn-glycerol 3-phosphate + Acyl-CoA (R02241, EC 2.3.1.51). Catalysed by 1-acyl-sn-glycerol-3-phosphate acyltransferase: DESUT3_02520, DESUT3_21390, DESUT3_32050.
  2,5-Dioxopentanoate <=> 2-Oxoglutarate. 2,5-Dioxopentanoate + NADP+ + H2O <=> 2-Oxoglutarate + NADPH + H+ (R00264, EC 1.2.1.26, 1.2.1.3). Catalysed by aldehyde dehydrogenase (NAD+): aldA; 2,5-dioxopentanoate dehydrogenase: DESUT3_16410.
  (S)-1-Pyrroline-5-carboxylate <=> L-Proline. L-Proline + NAD+ <=> (S)-1-Pyrroline-5-carboxylate + NADH + H+ (R01248, EC 1.5.1.2). Catalysed by pyrroline-5-carboxylate reductase: proC.
  alpha-D-Glucose 6-phosphate <=> D-Glucose 1-phosphate. D-Glucose 1-phosphate <=> alpha-D-Glucose 6-phosphate (R00959, EC 5.4.2.2). Catalysed by phosphoglucomutase: pgm.
  Fe-coproporphyrin III <=> Heme. Fe-coproporphyrin III + 2 S-Adenosyl-L-methionine <=> Heme + 2 CO2 + 2 5'-Deoxyadenosine + 2 L-Methionine (R12002, EC 1.3.98.6). Catalysed by AdoMet-dependent heme synthase: DESUT3_31720.
  L-Arogenate <=> L-Phenylalanine. L-Arogenate <=> L-Phenylalanine + H2O + CO2 (R00691, EC 4.2.1.51). Catalysed by chorismate mutase / prephenate dehydratase: pheA.
  GDP-4-dehydro-6-deoxy-D-mannose <=> GDP-L-fucose. GDP-L-fucose + NADP+ <=> GDP-4-dehydro-6-deoxy-D-mannose + NADPH + H+ (R05692, EC 1.1.1.271). Catalysed by GDP-L-fucose synthase: fcl.
  Hexadecanoic acid <=> Palmitoyl-CoA. ATP + Hexadecanoic acid + CoA <=> AMP + Palmitoyl-CoA + Diphosphate (R01280, EC 6.2.1.3). Catalysed by long-chain-fatty-acid---CoA ligase: DESUT3_20030, DESUT3_31980.
  Ubiquinone + NADH + H+ => Ubiquinol + NAD+. Ubiquinone + NADH + H+ + 4 H+ <=> Ubiquinol + NAD+ + 4 H+ (R11945, EC 7.1.1.2). Catalysed by NADH-quinone oxidoreductase subunit A: nuoA2 (DESUT3_04570), nuoA (DESUT3_27650), nuoA1 (DESUT3_39890); NADH-quinone oxidoreductase subunit B: DESUT3_27640, nuoB (DESUT3_39880); NADH-quinone oxidoreductase subunit C: DESUT3_27630, nuoC (DESUT3_39870); NADH-quinone oxidoreductase subunit D: nuoD_1 (DESUT3_27620), nuoD_2 (DESUT3_39860); NADH-quinone oxidoreductase subunit E: nuoE-2 (DESUT3_04550), DESUT3_27610, nuoE-1 (DESUT3_39850); NADH-quinone oxidoreductase subunit F: nuoF-2 (DESUT3_04540), nuoF (DESUT3_27600), nuoF-1 (DESUT3_39840); NADH-quinone oxidoreductase subunit G: nuoG-2 (DESUT3_04530), nuoG (DESUT3_27590), nuoG-1 (DESUT3_39830); NADH-quinone oxidoreductase subunit H: nuoH2 (DESUT3_04520), nuoH (DESUT3_27580), nuoH1 (DESUT3_39810); NADH-quinone oxidoreductase subunit I: nuoI2 (DESUT3_04510), nuoI (DESUT3_27570), nuoI1 (DESUT3_39800); NADH-quinone oxidoreductase subunit J: nuoJ-2 (DESUT3_04500), DESUT3_27560, nuoJ-1 (DESUT3_39790); NADH-quinone oxidoreductase subunit K: nuoK2 (DESUT3_04490), nuoK (DESUT3_27550), nuoK1 (DESUT3_39780); NADH-quinone oxidoreductase subunit L: nuoL-2 (DESUT3_04480), nuoL (DESUT3_27540), nuoL-1 (DESUT3_39770); NADH-quinone oxidoreductase subunit M: nuoM-2 (DESUT3_04470), nuoM-1_1 (DESUT3_27530), nuoM-1_2 (DESUT3_39760); NADH-quinone oxidoreductase subunit N: nuoN-2 (DESUT3_04460), nuoN (DESUT3_27520), nuoN-1 (DESUT3_39750); NADH-quinone oxidoreductase subunit B/C/D: nuoBCD (DESUT3_04560).
  D-Ribose 5-phosphate <=> 5-Phospho-alpha-D-ribose 1-diphosphate. ATP + D-Ribose 5-phosphate <=> AMP + 5-Phospho-alpha-D-ribose 1-diphosphate (R01049, EC 2.7.6.1). Catalysed by ribose-phosphate pyrophosphokinase: prsA (DESUT3_29920).
  Plastoquinol + Oxidized plastocyanin => Plastoquinone + Reduced plastocyanin. Plastoquinol + 2 Oxidized plastocyanin + 2 H+ <=> Plastoquinone + 2 Reduced plastocyanin + 4 H+ (R03817, EC 7.1.1.6). Catalysed by cytochrome b6-f complex iron-sulfur subunit: DESUT3_21540.
  2-Oxoadipate <=> Glutaryl-CoA. 2-Oxoadipate + CoA + NAD+ <=> Glutaryl-CoA + CO2 + NADH + H+ (R01933, EC 1.2.1.-). Catalysed by dihydrolipoyl dehydrogenase: lpdA, DESUT3_11700; 2-oxoglutarate dehydrogenase E2 component (dihydrolipoamide succinyltransferase): DESUT3_35250.
  Malonyl-[acyl-carrier protein] + Hexadecanoyl-[acp] <=> 3-Oxostearoyl-[acp]. Hexadecanoyl-[acp] + Malonyl-[acyl-carrier protein] <=> 3-Oxostearoyl-[acp] + Acyl-carrier protein + CO2 (R07762, EC 2.3.1.179, 2.3.1.41). Catalysed by 3-oxoacyl-[acyl-carrier-protein] synthase I: DESUT3_01000, fabB; 3-oxoacyl-[acyl-carrier-protein] synthase II: DESUT3_02500, DESUT3_02610, DESUT3_02620, DESUT3_02700, fabF-2.
  3-Oxostearoyl-[acp] <=> (3R)-3-Hydroxyoctadecanoyl-[acyl-carrier protein]. 3-Oxostearoyl-[acp] + NADPH + H+ <=> (3R)-3-Hydroxyoctadecanoyl-[acyl-carrier protein] + NADP+ (R07763, EC 1.1.1.100). Catalysed by 3-oxoacyl-[acyl-carrier protein] reductase: fabG, fabG-2, DESUT3_37450.
  (3R)-3-Hydroxyoctadecanoyl-[acyl-carrier protein] <=> (2E)-Octadecenoyl-[acp]. (3R)-3-Hydroxyoctadecanoyl-[acyl-carrier protein] <=> (2E)-Octadecenoyl-[acp] + H2O (R07764, EC 2.3.1.-, 4.2.1.-). Catalysed by 3-hydroxyacyl-[acyl-carrier-protein] dehydratase: DESUT3_02590, fabZ.
  (2E)-Octadecenoyl-[acp] <=> Octadecanoyl-[acyl-carrier protein]. (2E)-Octadecenoyl-[acp] + NADH + H+ <=> Octadecanoyl-[acyl-carrier protein] + NAD+ (R07765, EC 1.3.1.9). Catalysed by enoyl-[acyl-carrier protein] reductase I: DESUT3_15600.
  CoA <=> Acyl-carrier protein. CoA + Apo-[acyl-carrier protein] <=> Adenosine 3',5'-bisphosphate + Acyl-carrier protein (R01625, EC 2.7.8.7). Catalysed by holo-[acyl-carrier protein] synthase: acpS (DESUT3_11660).
  Acyl-carrier protein <=> Pantetheine 4'-phosphate. Acyl-carrier protein + H2O <=> Pantetheine 4'-phosphate + Apo-[acyl-carrier protein] (R01623, EC 3.1.4.14). Catalysed by acyl carrier protein phosphodiesterase: DESUT3_29280.
  Pantetheine 4'-phosphate <=> Dephospho-CoA. Dephospho-CoA + H2O <=> Pantetheine 4'-phosphate + AMP (R03036, EC 3.6.1.9). Catalysed by nucleoside triphosphate diphosphatase: mazG (DESUT3_18200).
  Butanoyl-CoA <=> Acetoacetyl-CoA. Butanoyl-CoA + Acetoacetate <=> Butanoic acid + Acetoacetyl-CoA (R01365, EC 2.8.3.9). Catalysed by acetate CoA/acetoacetate CoA-transferase alpha subunit: atoD.1 (DESUT3_06210).
  Acetoacetyl-CoA <=> Acetoacetate. Succinyl-CoA + Acetoacetate <=> Succinate + Acetoacetyl-CoA (R00410, EC 2.8.3.5). Catalysed by 3-oxoacid CoA-transferase: DESUT3_10510; 3-oxoacid CoA-transferase subunit B: DESUT3_06200.
  Acetoacetyl-CoA <=> Acetoacetate. Acetoacetyl-CoA + Acetate <=> Acetoacetate + Acetyl-CoA (R01359, EC 2.8.3.8). Catalysed by acetate CoA/acetoacetate CoA-transferase alpha subunit: atoD.1.
  Acetoacetyl-CoA <=> (S)-3-Hydroxybutanoyl-CoA. (S)-3-Hydroxybutanoyl-CoA + NADP+ <=> Acetoacetyl-CoA + NADPH + H+ (R01976, EC 1.1.1.157). Catalysed by 3-hydroxybutyryl-CoA dehydrogenase: hbd.
  (S)-3-Hydroxybutanoyl-CoA <=> (R)-3-Hydroxybutanoyl-CoA (R03276, EC 5.1.2.3). Catalysed by 3-hydroxyacyl-CoA dehydrogenase / enoyl-CoA hydratase / 3-hydroxybutyryl-CoA epimerase: DESUT3_13470.
  3-Oxopropanoate <=> beta-Alanine. beta-Alanine + 2-Oxoglutarate <=> 3-Oxopropanoate + L-Glutamate (R00908, EC 2.6.1.19). Catalysed by 4-aminobutyrate aminotransferase / (S)-3-amino-2-methylpropionate transaminase / 5-aminovalerate transaminase: gabT.
  Propanoyl-CoA <=> Propanoyl phosphate. Propanoyl-CoA + Orthophosphate <=> Propanoyl phosphate + CoA (R00921, EC 2.3.1.8). Catalysed by phosphate acetyltransferase: pta.
  Propanoyl-CoA <=> 2-Methylacetoacetyl-CoA. Propanoyl-CoA + Acetyl-CoA <=> CoA + 2-Methylacetoacetyl-CoA (R00927, EC 2.3.1.16). Catalysed by acetyl-CoA acyltransferase: DESUT3_06180, DESUT3_29120.
  L-Glutamate <=> L-Glutamine. L-Glutamine + H2O <=> L-Glutamate + Ammonia (R00256, EC 3.5.1.2, 6.3.5.5). Catalysed by glutaminase: glsA (DESUT3_16150); carbamoyl-phosphate synthase large subunit: carB, DESUT3_28800; carbamoyl-phosphate synthase small subunit: carA; phosphoribosylformylglycinamidine synthase subunit PurQ / glutaminase: purQ.
  L-Glutamate <=> D-Glutamate (R00260, EC 5.1.1.3). Catalysed by glutamate racemase: murI (DESUT3_08650).
  2-Oxoglutarate <=> L-Glutamate. 2 L-Glutamate + NADP+ <=> L-Glutamine + 2-Oxoglutarate + NADPH + H+ (R00114, EC 1.4.1.13). Catalysed by glutamate synthase (NADPH) large chain: DESUT3_06910, gltB; glutamate synthase (NADPH) small chain: DESUT3_13790, nfnA, DESUT3_32200.
  L-Glutamate <=> (S)-1-Pyrroline-5-carboxylate. (S)-1-Pyrroline-5-carboxylate + NAD+ + 2 H2O <=> L-Glutamate + NADH + H+ (R00707, EC 1.2.1.88). Catalysed by 1-pyrroline-5-carboxylate dehydrogenase: pruA.
  2-Oxoglutarate <=> L-Glutamate. L-Glutamate + NAD+ + H2O <=> 2-Oxoglutarate + Ammonia + NADH + H+ (R00243, EC 1.4.1.2, 1.4.1.3). Catalysed by glutamate dehydrogenase (NAD(P)+): DESUT3_24850; glutamate dehydrogenase: DESUT3_14830, DESUT3_23990.
  (4R)-4-Hydroxy-2-oxoglutarate <=> L-erythro-4-Hydroxyglutamate. L-erythro-4-Hydroxyglutamate + 2-Oxoglutarate <=> (4R)-4-Hydroxy-2-oxoglutarate + L-Glutamate (R05052, EC 2.6.1.1). Catalysed by aspartate aminotransferase: DESUT3_24950.
  L-erythro-4-Hydroxyglutamate <=> L-1-Pyrroline-3-hydroxy-5-carboxylate. L-1-Pyrroline-3-hydroxy-5-carboxylate + NAD+ + 2 H2O <=> L-erythro-4-Hydroxyglutamate + NADH + H+ (R04444, EC 1.2.1.88). Catalysed by 1-pyrroline-5-carboxylate dehydrogenase: pruA.
  L-erythro-4-Hydroxyglutamate <=> L-1-Pyrroline-3-hydroxy-5-carboxylate. L-1-Pyrroline-3-hydroxy-5-carboxylate + NADP+ + 2 H2O <=> L-erythro-4-Hydroxyglutamate + NADPH + H+ (R04445, EC 1.2.1.88). Catalysed by 1-pyrroline-5-carboxylate dehydrogenase: pruA.
  L-erythro-4-Hydroxyglutamate <=> L-4-Hydroxyglutamate semialdehyde. L-erythro-4-Hydroxyglutamate + NADH + H+ <=> L-4-Hydroxyglutamate semialdehyde + NAD+ + H2O (R05051, EC 1.2.1.88). Catalysed by 1-pyrroline-5-carboxylate dehydrogenase: pruA.
  Glyoxylate <=> Glycolate. Glycolate + Acceptor <=> Glyoxylate + Reduced acceptor (R00476, EC 1.1.99.14). Catalysed by glycolate dehydrogenase FAD-linked subunit: glcD-2, glcD, glcD-1; glycolate dehydrogenase iron-sulfur subunit: glcF-2, DESUT3_15120, glcF-1.
  Glycine <=> L-2-Amino-3-oxobutanoic acid. Acetyl-CoA + Glycine <=> CoA + L-2-Amino-3-oxobutanoic acid (R00371, EC 2.3.1.29). Catalysed by glycine C-acetyltransferase: kbl (DESUT3_13160), bioF (DESUT3_28110).
  Glycine <=> L-Threonine. L-Threonine <=> Glycine + Acetaldehyde (R00751, EC 4.1.2.48). Catalysed by threonine aldolase: ltaE (DESUT3_29070).
  L-Threonine <=> L-2-Amino-3-oxobutanoic acid. L-Threonine + NAD+ <=> L-2-Amino-3-oxobutanoic acid + NADH + H+ (R01465, EC 1.1.1.103). Catalysed by threonine 3-dehydrogenase: tdh (DESUT3_13150).
  Ammonia <=> Hydroxylamine. Ammonia + NAD+ + H2O <=> Hydroxylamine + NADH + H+ (R00143, EC 1.7.99.1). Catalysed by hydroxylamine reductase: hcp_1 (DESUT3_06580), hcp_2 (DESUT3_22130).
  Acetate <=> Acetyl-CoA. Acetyl-CoA + H2O <=> CoA + Acetate (R00227, EC 3.1.2.1). Catalysed by acetyl-CoA hydrolase: ato-2 (DESUT3_29580).
  Acetaldehyde <=> Acetate. Acetaldehyde + NAD+ + H2O <=> Acetate + NADH + H+ (R00710, EC 1.2.1.3). Catalysed by aldehyde dehydrogenase (NAD+): aldA.
  alpha-D-Ribose 1,2-cyclic phosphate 5-phosphate <=> D-Ribose 1,5-bisphosphate. alpha-D-Ribose 1,2-cyclic phosphate 5-phosphate + H2O <=> D-Ribose 1,5-bisphosphate (R10205, EC 3.1.4.55). Catalysed by phosphoribosyl 1,2-cyclic phosphate phosphodiesterase: DESUT3_04740.
  (S)-Lactate <=> (R)-Lactate (R01450, EC 5.1.2.1). Catalysed by lactate racemase: DESUT3_26500, DESUT3_37470.
  Acetyl phosphate <=> Acetate. Acetyl phosphate + H2O <=> Acetate + Orthophosphate (R00317, EC 3.6.1.7). Catalysed by acylphosphatase: acyP (DESUT3_10190).
  Pyruvate <=> L-Cysteine. L-Cysteine + H2O <=> Hydrogen sulfide + Pyruvate + Ammonia (R00782, EC 4.4.1.13). Catalysed by cysteine-S-conjugate beta-lyase: metC.
  L-Cystine <=> Thiocysteine. L-Cystine + H2O <=> Pyruvate + Ammonia + Thiocysteine (R02408, EC 4.4.1.13). Catalysed by cysteine-S-conjugate beta-lyase: metC.
  L-Cysteate <=> 3-Sulfopyruvate. L-Cysteate + 2-Oxoglutarate <=> 3-Sulfopyruvate + L-Glutamate (R02433, EC 2.6.1.1). Catalysed by aspartate aminotransferase: DESUT3_24950.
  D-Alanine <=> D-Alanyl-D-alanine. ATP + 2 D-Alanine <=> ADP + Orthophosphate + D-Alanyl-D-alanine (R01150, EC 6.3.2.4). Catalysed by D-alanine-D-alanine ligase: ddl (DESUT3_10340), DESUT3_27940, DESUT3_27950.
  Pyruvate <=> Mercaptopyruvate. Mercaptopyruvate + Thioredoxin <=> Hydrogen sulfide + Pyruvate + Thioredoxin disulfide (R03105, EC 2.8.1.2). Catalysed by thiosulfate/3-mercaptopyruvate sulfurtransferase: DESUT3_16240.
  3-Sulfinylpyruvate <=> 3-Sulfino-L-alanine. 3-Sulfino-L-alanine + 2-Oxoglutarate <=> 3-Sulfinylpyruvate + L-Glutamate (R02619, EC 2.6.1.1). Catalysed by aspartate aminotransferase: DESUT3_24950.
  L-Cysteine + [Enzyme]-cysteine <=> [Enzyme]-S-sulfanylcysteine. [Enzyme]-cysteine + L-Cysteine <=> [Enzyme]-S-sulfanylcysteine + L-Alanine (R07460, EC 2.8.1.7). Catalysed by cysteine desulfurase: DESUT3_24300.
  3-Sulfino-L-alanine <=> Hypotaurine. 3-Sulfino-L-alanine <=> Hypotaurine + CO2 (R02466, EC 4.1.1.15). Catalysed by glutamate decarboxylase: DESUT3_12960.
  Taurine <=> L-Cysteate. L-Cysteate <=> Taurine + CO2 (R01682, EC 4.1.1.15). Catalysed by glutamate decarboxylase: DESUT3_12960.
  Mercaptopyruvate <=> L-Cysteine. L-Cysteine + 2-Oxoglutarate <=> Mercaptopyruvate + Glutamate (R00896, EC 2.6.1.1). Catalysed by aspartate aminotransferase: DESUT3_24950.
  Phosphoenolpyruvate <=> Pyruvate. Nucleoside triphosphate + Pyruvate <=> NDP + Phosphoenolpyruvate (R02320, EC 2.7.1.40). Catalysed by pyruvate kinase: pyk_1, pyk_2.
  Oxaloacetate <=> L-Aspartate. L-Aspartate + H2O + Oxygen <=> Oxaloacetate + Ammonia + Hydrogen peroxide (R00357, EC 1.4.3.16). Catalysed by L-aspartate oxidase: nadB.
  L-Threonine O-3-phosphate <=> D-1-Aminopropan-2-ol O-phosphate. L-Threonine O-3-phosphate <=> D-1-Aminopropan-2-ol O-phosphate + CO2 (R06530, EC 4.1.1.81). Catalysed by threonine-phosphate decarboxylase: cobD (DESUT3_08200).
  Glyoxylate <=> Glycolate. Glycolate + NAD+ <=> Glyoxylate + NADH + H+ (R00717, EC 1.1.1.29). Catalysed by glycerate dehydrogenase: DESUT3_30330.
